One subsystem of Path2Models BMID000000140948, a genome-scale metabolic model of Bifidobacterium longum (strain DJO10A): 1 reaction and 2 genes.
The model assigns no subsystems; reactions are grouped by the KEGG pathway of their KEGG reaction, so a group may be only a fragment of its pathway. Arrows are two-way because the pipeline did not curate directions.

- H2O + cis-beta-D-glucosyl-2-hydroxycinnamate <=> cis-2-coumarate + D-glucopyranose in the intracellular. beta-D-Glucosyl-2-coumarinate glucohydrolase (EC 3.2.1.21), encoded by BLD_1934 or BLD_1945.

Genes: BLD_1934, BLD_1945

Subsystem: Phenylpropanoid biosynthesis